One subsystem of filtered-Reactions.tbl (DriesClose/Validation-PaRMMoSaHN), a genome-scale metabolic model of an organism or community that the file does not name: 3 reactions and 2 genes.

reaction | equation | compartment | EC | gene rule | PMID
ATP:L-glutamate 5-phosphotransferase | ATP + L-Glutamate ⇌ ADP + L-Glutamyl 5-phosphate | cytosol | 2.7.2.11 | EGBHEG_23025 | -
L-glutamate-5-semialdehyde:NADP+ 5-oxidoreductase (phosphorylating) | H+ + NADPH + L-Glutamyl 5-phosphate → Phosphate + NADP + L-Glutamate5-semialdehyde | cytosol | 1.2.1.41 | EGBHEG_23020 | -
(S)-4-Amino-5-oxopentanoate:NADP+ 5-oxidoreductase | NADPH + L-Glutamyl 1-phosphate → Phosphate + NADP + L-Glutamate1-semialdehyde | cytosol | 1.2.1.41 | EGBHEG_23020 | -

Genes: EGBHEG_23025, EGBHEG_23020

Subsystem: L-ornithine biosynthesis II